One subsystem of bin99.mdl (vicru93/Community-scale-metabolic-modelling-in-AD), a genome-scale metabolic model of an organism or community that the file does not name: 13 reactions and 14 genes.
The model file names no subsystems; reactions are grouped by the subsystem or pathway that their identifiers have in BiGG, VMH, KEGG or MetaCyc, so a group may be only a fragment of its pathway.

1. L-aspartate-4-semialdehyde hydro-lyase [adding pyruvate and cyclizing; (2S,4S)-4-hydroxy-2,3,4,5-tetrahydrodipicolinate-forming], EC 4.3.3.7
   Pyruvate + L-Aspartate4-semialdehyde → H2O + H+ + (2S,4S)-4-Hydroxy-2,3,4,5-tetrahydrodipicolinate  (cytosol)
   Genes: bin99.fa_assembly.RAST.CDS.1755_mRNA and bin99.fa_assembly.RAST.CDS.1755

2. 2,3,4,5-tetrahydrodipicolinate:NADP+ 4-oxidoreductase
   H2O + NADP + tetrahydrodipicolinate ⇌ NADPH + H+ + (2S,4S)-4-Hydroxy-2,3,4,5-tetrahydrodipicolinate  (cytosol)
   Genes: bin99.fa_assembly.RAST.CDS.1756 and bin99.fa_assembly.RAST.CDS.1756_mRNA

3. 2,3,4,5-tetrahydrodipicolinate:NAD+ 4-oxidoreductase, EC 1.17.1.8
   H2O + NAD + tetrahydrodipicolinate ⇌ NADH + H+ + (2S,4S)-4-Hydroxy-2,3,4,5-tetrahydrodipicolinate  (cytosol)
   Genes: bin99.fa_assembly.RAST.CDS.1756 and bin99.fa_assembly.RAST.CDS.1756_mRNA

4. rxn03012, EC 3.5.99.-
   L-2-Amino-6-oxopimelate → H2O + H+ + tetrahydrodipicolinate  (cytosol)

5. Acetyl-CoA:L-2,3,4,5-tetrahydrodipicolinate N2-acetyltransferase, EC 2.3.1.89
   H2O + Acetyl-CoA + tetrahydrodipicolinate → CoA + L-2-Acetamido-6-oxopimelate  (cytosol)
   Genes: bin99.fa_assembly.RAST.CDS.795 and bin99.fa_assembly.RAST.CDS.795_mRNA

6. Acetyl-L,L-diaminopimelate aminotransferase, EC 2.6.1.-
   L-Glutamate + L-2-Acetamido-6-oxopimelate → N-acetyl-LL-2,6-diaminopimelate + 2-Oxoglutarate  (cytosol)

7. LL-2,6-diaminoheptanedioate:2-oxoglutarate aminotransferase, EC 2.6.1.83
   2-Oxoglutarate + LL-2,6-Diaminopimelate → H2O + L-Glutamate + H+ + tetrahydrodipicolinate  (cytosol)
   Genes: bin99.fa_assembly.RAST.CDS.809_mRNA and bin99.fa_assembly.RAST.CDS.809

8. 2,3,4,5-Tetrahydrodipicolinate:NADP+ oxidoreductase, EC 1.3.1.26
   NADP + tetrahydrodipicolinate ⇌ NADPH + H+ + Dihydrodipicolinate  (cytosol)
   Genes: bin99.fa_assembly.RAST.CDS.1756 and bin99.fa_assembly.RAST.CDS.1756_mRNA

9. N6-Acetyl-LL-2,6-diaminoheptanedioate amidohydrolase, EC 3.5.1.47
   H2O + N-acetyl-LL-2,6-diaminopimelate → Acetate + LL-2,6-Diaminopimelate  (cytosol)

10. LL-2,6-Diaminoheptanedioate 2-epimerase, EC 5.1.1.7
   LL-2,6-Diaminopimelate ⇌ meso-2,6-Diaminopimelate  (cytosol)
   Genes: bin99.fa_assembly.RAST.CDS.810_mRNA and bin99.fa_assembly.RAST.CDS.810

11. UDP-N-acetylmuramoyl-L-alanyl-D-glutamate:(L)-meso-2,6-diaminoheptanedioate gamma-ligase (ADP-forming), EC 6.3.2.13
   ATP + meso-2,6-Diaminopimelate + UDP-N-acetylmuramoyl-L-alanyl-D-glutamate → ADP + Phosphate + H+ + UDP-N-acetylmuramoyl-L-alanyl-D-gamma-glutamyl-meso-2-6-diaminopimelate  (cytosol)
   Genes: bin99.fa_assembly.RAST.CDS.2106_mRNA and bin99.fa_assembly.RAST.CDS.2106

12. UDP-N-acetylmuramoyl-L-alanyl-D-glutamyl-meso-2,6-diaminoheptanedioate:D-alanyl-D-alanine ligase(ADP-forming), EC 6.3.2.10, 6.3.2.15
   ATP + Ala-Ala + UDP-N-acetylmuramoyl-L-alanyl-D-gamma-glutamyl-meso-2-6-diaminopimelate → ADP + Phosphate + H+ + UDP-N-acetylmuramoyl-L-alanyl-D-glutamyl-6-carboxy-L-lysyl-D-alanyl- D-alanine  (cytosol)

13. meso-2,6-diaminoheptanedioate carboxy-lyase (L-lysine-forming), EC 4.1.1.20
   H+ + meso-2,6-Diaminopimelate → CO2 + L-Lysine  (cytosol)
   Genes: bin99.fa_assembly.RAST.CDS.526_mRNA and bin99.fa_assembly.RAST.CDS.526

Genes: bin99.fa_assembly.RAST.CDS.795, bin99.fa_assembly.RAST.CDS.795_mRNA, bin99.fa_assembly.RAST.CDS.810_mRNA, bin99.fa_assembly.RAST.CDS.810, bin99.fa_assembly.RAST.CDS.2106_mRNA, bin99.fa_assembly.RAST.CDS.2106, bin99.fa_assembly.RAST.CDS.526_mRNA, bin99.fa_assembly.RAST.CDS.526, bin99.fa_assembly.RAST.CDS.809_mRNA, bin99.fa_assembly.RAST.CDS.809, bin99.fa_assembly.RAST.CDS.1756, bin99.fa_assembly.RAST.CDS.1756_mRNA, bin99.fa_assembly.RAST.CDS.1755_mRNA, bin99.fa_assembly.RAST.CDS.1755

Subsystem: Lysine biosynthesis